Exchange and demand reactions in an organism or community that the file does not name
Subsystem of YT_bin_29_pep (JianfengLiu1/Biohydrogen_GEMs_iMeta), a genome-scale metabolic model of an organism or community that the file does not name. It holds 6 reactions.

Boundary reactions, extracellular space, both ways: Trans 4 Hydroxy L proline; Arbutin 6-phosphate; D-Mannitol 1-phosphate; Oxalate; Propanoyl phosphate; Alpha,alpha'-Trehalose 6-phosphate.